Phenylalanine metabolism in Staphylococcus aureus M0177
Subsystem of AGORA2 Staphylococcus aureus M0177, a genome-scale metabolic model of Staphylococcus aureus M0177, version 2.01. It holds 11 reactions and 11 genes.

- D-Erythrose 4-phosphate + H2O + Phosphoenolpyruvate → 2-Dehydro-3-deoxy-D-arabino-heptonate 7-phosphate + phosphate in the cytosol. 3-deoxy-D-arabino-heptulosonate 7-phosphate synthetase (EC 4.1.2.15), encoded by unknown gene and UG9_RS10210 and unknown gene.
- 2-Dehydro-3-deoxy-D-arabino-heptonate 7-phosphate → 3-Dehydroquinate + phosphate in the cytosol. 3-dehydroquinate synthase (EC 4.2.3.4), encoded by UG9_RS08900.
- 3-Dehydroquinate → 3-Dehydroshikimate + H2O in the cytosol. 3-dehydroquinate dehydratase, irreversible (EC 4.2.1.10), encoded by UG9_RS05670.
- 3-Dehydroshikimate + H+ + NADPH ⇌ NADP+ + Shikimate in the cytosol. shikimate dehydrogenase (EC 1.1.1.25), encoded by UG9_RS09530.
- ATP + Shikimate → ADP + H+ + Shikimate 5-phosphate in the cytosol. shikimate kinase (EC 2.7.1.71), encoded by 1158513.3.1048_1.peg.
- Phosphoenolpyruvate + Shikimate 5-phosphate ⇌ 5-O-(1-Carboxyvinyl)-3-phosphoshikimate + phosphate in the cytosol. 3-phosphoshikimate 1-carboxyvinyltransferase (EC 2.5.1.19), encoded by 1158513.3.973_6.peg.
- 5-O-(1-Carboxyvinyl)-3-phosphoshikimate → chorismate + phosphate in the cytosol. chorismate synthase (EC 4.2.3.5), encoded by 1158513.3.975.peg.
- chorismate → Prephenate in the cytosol. chorismate mutase (EC 5.4.99.5), encoded by 1158513.3.1243_10.peg.
- L-Arogenate + Oxaloacetate ⇌ L-aspartate + Prephenate in the cytosol. L-arogenate:2-oxoglutarate aminotransferase (EC 2.6.1.57), encoded by 1158513.3.1429_21.peg or 1158513.3.240_17.peg.
- H+ + Prephenate → CO2 + H2O + keto-phenylpyruvate in the cytosol. prephenate dehydratase (EC 4.2.1.51), encoded by 1158513.3.1408_13.peg.
- 2-Oxoglutarate + L-phenylalanine ⇌ L-glutamate + keto-phenylpyruvate in the cytosol. Phenylalanine Transaminase (EC 2.6.1.1, 2.6.1.42, 2.6.1.5, 2.6.1.57, 2.6.1.58, 2.6.1.9), encoded by 1158513.3.1429_21.peg or 1158513.3.240_17.peg.

Genes: 1158513.3.1243_10.peg, 1158513.3.975.peg, UG9_RS10210, UG9_RS08900, UG9_RS05670, 1158513.3.1429_21.peg, 1158513.3.240_17.peg, 1158513.3.1408_13.peg, 1158513.3.973_6.peg, UG9_RS09530, 1158513.3.1048_1.peg